Microbial metabolism in diverse environments - Pseudomonas triclosanedens (part 2 of 3)
KEGG pathway ptrl01120
Organism: Pseudomonas triclosanedens (Prokaryotes > Bacteria > other Gammaproteobacteria > Pseudomonas)
Projected from a reference pathway through KEGG orthologs, so not all of it need apply to this organism.
Only part of this genome's gene assignments is listed here.

Phenylacetate degradation, phenylaxetate => acetyl-CoA/succinyl-CoA (module M00878, partly present)
9. 3-Oxoadipyl-CoA <=> Succinyl-CoA. Succinyl-CoA + Acetyl-CoA <=> CoA + 3-Oxoadipyl-CoA (R00829, EC 2.3.1.16, 2.3.1.174). Catalysed by acetyl-CoA acyltransferase: OU419_12880, fadA, OU419_20680; 3-oxoadipyl-CoA thiolase: pcaF (OU419_05960), pcaF (OU419_12650), pcaF (OU419_13170).

Formaldehyde assimilation, serine pathway (module M00346, partly present)
1. Glycine <=> L-Serine. 5,10-Methylenetetrahydrofolate + Glycine + H2O <=> Tetrahydrofolate + L-Serine (R00945, EC 2.1.2.1). Catalysed by glycine hydroxymethyltransferase: OU419_04710, OU419_06885, OU419_28145.
2. L-Serine <=> Hydroxypyruvate. Reaction R00588.
3. Hydroxypyruvate <=> D-Glycerate. D-Glycerate + NAD+ <=> Hydroxypyruvate + NADH + H+ (R01388, EC 1.1.1.29, 1.1.1.81). Catalysed by glycerate dehydrogenase: OU419_23050; glyoxylate/hydroxypyruvate/2-ketogluconate reductase: OU419_22660.
4. D-Glycerate <=> 2-Phospho-D-glycerate. D-Glycerate + ATP <=> 2-Phospho-D-glycerate + ADP (R08572, EC 2.7.1.165). Catalysed by glycerate 2-kinase: OU419_07750; glycerate 2-kinase: OU419_10540.
5. 2-Phospho-D-glycerate <=> Phosphoenolpyruvate. 2-Phospho-D-glycerate <=> Phosphoenolpyruvate + H2O (R00658, EC 4.2.1.11). Catalysed by enolase 1/2/3: eno (OU419_16660), eno (OU419_21245).
6. Phosphoenolpyruvate <=> Oxaloacetate. Reaction R00345 (ppc), as in step 3 of module M00173.
7. Oxaloacetate <=> (S)-Malate. Reaction R00342.
8. (S)-Malate <=> L-Malyl-CoA. Reaction R01256.
9. L-Malyl-CoA <=> Glyoxylate. Reaction R00473.
10. Glyoxylate <=> Glycine. Reaction R00588.

Dimethylsulfoniopropionate (DMSP) degradation, demethylation pathway, DMSP => methanethiol (module M00990, partly present)
1. S,S-Dimethyl-beta-propiothetin <=> 3-(Methylthio)propanoate. Reaction R10333.
2. 3-(Methylthio)propanoate <=> 3-(Methylthio)propanoyl-CoA. ATP + 3-(Methylthio)propanoate + CoA <=> AMP + Diphosphate + 3-(Methylthio)propanoyl-CoA (R10820, EC 6.2.1.44). Catalysed by 3-(methylthio)propionyl---CoA ligase: OU419_15795.
3. 3-(Methylthio)propanoyl-CoA <=> 3-(Methylthio)acryloyl-CoA. 3-(Methylthio)propanoyl-CoA + Acceptor <=> 3-(Methylthio)acryloyl-CoA + Reduced acceptor (R11130, EC 1.3.99.41). Catalysed by 3-(methylsulfanyl)propanoyl-CoA dehydrogenase: OU419_02720, OU419_02730, OU419_02735, OU419_08300, OU419_15800, OU419_26935.
4. 3-(Methylthio)acryloyl-CoA <=> Methanethiol + Acetaldehyde. Reaction R10936.

Further reactions
Acetyl-CoA <=> Malonyl-CoA. ATP + Acetyl-CoA + HCO3- <=> ADP + Orthophosphate + Malonyl-CoA (R00742, EC 6.4.1.2). Catalysed by acetyl-CoA carboxylase, biotin carboxylase subunit: accC (OU419_24910); acetyl-CoA carboxylase carboxyl transferase subunit alpha: accA (OU419_21265); acetyl-CoA carboxylase carboxyl transferase subunit beta: accD (OU419_20055); acetyl-CoA carboxylase biotin carboxyl carrier protein: accB (OU419_24905).
3-Hydroxypropionyl-CoA <=> Propenoyl-CoA. 3-Hydroxypropionyl-CoA <=> Propenoyl-CoA + H2O (R03045, EC 4.2.1.17). Catalysed by enoyl-CoA hydratase: OU419_06690, OU419_13190; 3-hydroxyacyl-CoA dehydrogenase / enoyl-CoA hydratase / 3-hydroxybutyryl-CoA epimerase: OU419_11695; 3-hydroxyacyl-CoA dehydrogenase / enoyl-CoA hydratase / 3-hydroxybutyryl-CoA epimerase / enoyl-CoA isomerase: fadB.
Propenoyl-CoA <=> Propanoyl-CoA. Propanoyl-CoA + NADP+ <=> Propenoyl-CoA + NADPH + H+ (R00919, EC 1.3.1.-). Catalysed by acrylyl-CoA reductase (NADPH): OU419_12180.
2-Hydroxymuconate semialdehyde <=> 2-Hydroxy-2,4-pentadienoate. 2-Hydroxy-2,4-pentadienoate + Formate <=> 2-Hydroxymuconate semialdehyde + H2O (R02604, EC 3.7.1.9). Catalysed by 2-hydroxymuconate-semialdehyde hydrolase: OU419_14635.
2-Hydroxy-5-methyl-cis,cis-muconic semialdehyde <=> 2-Hydroxy-cis-hex-2,4-dienoate. 2-Hydroxy-5-methyl-cis,cis-muconic semialdehyde + H2O <=> Formate + 2-Hydroxy-cis-hex-2,4-dienoate (R05865, EC 3.7.1.9). Catalysed by 2-hydroxymuconate-semialdehyde hydrolase: OU419_14635.
Homoisocitrate <=> 2-Oxoadipate. Homoisocitrate + NAD+ <=> 2-Oxoadipate + CO2 + NADH + H+ (R01934, EC 1.1.1.87). Catalysed by homoisocitrate dehydrogenase: OU419_23855.
(R)-3-Hydroxybutanoyl-CoA <=> Crotonoyl-CoA. (R)-3-Hydroxybutanoyl-CoA <=> Crotonoyl-CoA + H2O (R03027, EC 4.2.1.55). Catalysed by 3-hydroxybutyryl-CoA dehydratase: OU419_07990.
Oxaloacetate + Acetyl-CoA <=> Citrate. Citrate + CoA <=> Acetyl-CoA + H2O + Oxaloacetate (R00351, EC 2.3.3.1, 2.3.3.5). Catalysed by citrate synthase: gltA (OU419_17415); 2-methylcitrate synthase: prpC.
Isocitrate <=> Oxalosuccinate. Isocitrate + NADP+ <=> Oxalosuccinate + NADPH + H+ (R01899, EC 1.1.1.42). Catalysed by isocitrate dehydrogenase: icd, OU419_17115.
Oxalosuccinate <=> 2-Oxoglutarate. Oxalosuccinate <=> 2-Oxoglutarate + CO2 (R00268, EC 1.1.1.42). Catalysed by isocitrate dehydrogenase: icd, OU419_17115.
2-Oxoglutarate <=> L-Glutamate. L-Glutamate + NADP+ + H2O <=> 2-Oxoglutarate + Ammonia + NADPH + H+ (R00248, EC 1.4.1.13, 1.4.1.4). Catalysed by glutamate dehydrogenase (NADP+): gdhA (OU419_04730); glutamate synthase (NADPH) large chain: gltB (OU419_26090); glutamate synthase (NADPH) small chain: OU419_26085.
L-Lysine <=> D-Lysine (R00460, EC 5.1.1.10). Catalysed by amino-acid racemase: OU419_07805.
Delta1-Piperideine-2-carboxylate <=> L-Pipecolate. L-Pipecolate + NADP+ <=> Delta1-Piperideine-2-carboxylate + NADPH + H+ (R02203, EC 1.5.1.21). Catalysed by delta1-piperideine-2-carboxylate reductase: OU419_04120.
Acetate <=> Acetyl-CoA. ATP + Acetate + CoA <=> AMP + Diphosphate + Acetyl-CoA (R00235, EC 6.2.1.1). Catalysed by acetyl-CoA synthetase: acs (OU419_09540), OU419_12910, acs (OU419_24135).
10-Formyltetrahydrofolate <=> 5,10-Methenyltetrahydrofolate. 5,10-Methenyltetrahydrofolate + H2O <=> 10-Formyltetrahydrofolate + H+ (R01655, EC 3.5.4.9). Catalysed by methylenetetrahydrofolate dehydrogenase (NADP+) / methenyltetrahydrofolate cyclohydrolase: folD (OU419_12010).
5,10-Methenyltetrahydrofolate <=> 5,10-Methylenetetrahydrofolate. 5,10-Methylenetetrahydrofolate + NADP+ <=> 5,10-Methenyltetrahydrofolate + NADPH (R01220, EC 1.5.1.5). Catalysed by methylenetetrahydrofolate dehydrogenase (NADP+) / methenyltetrahydrofolate cyclohydrolase: folD.
5,10-Methylenetetrahydrofolate <=> 5-Methyltetrahydrofolate. 5-Methyltetrahydrofolate + NAD+ <=> 5,10-Methylenetetrahydrofolate + NADH + H+ (R07168, EC 1.5.1.54). Catalysed by methylenetetrahydrofolate reductase (NADH): metF (OU419_26280).
5-Aminopentanal <=> 5-Aminopentanoate. 5-Aminopentanal + NAD+ + H2O <=> 5-Aminopentanoate + NADH + H+ (R12215, EC 1.2.1.19). Catalysed by aminobutyraldehyde dehydrogenase: OU419_11635, OU419_21705, OU419_21730.
L-Aspartate <=> 4-Phospho-L-aspartate. ATP + L-Aspartate <=> ADP + 4-Phospho-L-aspartate (R00480, EC 2.7.2.4). Catalysed by aspartate kinase: OU419_09625.
4-Phospho-L-aspartate <=> L-Aspartate 4-semialdehyde. L-Aspartate 4-semialdehyde + Orthophosphate + NADP+ <=> 4-Phospho-L-aspartate + NADPH + H+ (R02291, EC 1.2.1.11). Catalysed by aspartate-semialdehyde dehydrogenase: asd (OU419_20085).
3-Oxopropanoate <=> Acetyl-CoA. 3-Oxopropanoate + CoA + NAD+ <=> Acetyl-CoA + CO2 + NADH + H+ (R00705, EC 1.2.1.18, 1.2.1.27). Catalysed by malonate-semialdehyde dehydrogenase (acetylating) / methylmalonate-semialdehyde dehydrogenase: OU419_00655, OU419_15835.
3-Oxopropanoate <=> Acetyl-CoA. 3-Oxopropanoate + CoA + NADP+ <=> Acetyl-CoA + CO2 + NADPH + H+ (R00706, EC 1.2.1.18). Catalysed by malonate-semialdehyde dehydrogenase (acetylating) / methylmalonate-semialdehyde dehydrogenase: OU419_00655, OU419_15835.
Oxaloacetate <=> Phosphoenolpyruvate. ATP + Oxaloacetate <=> ADP + Phosphoenolpyruvate + CO2 (R00341, EC 4.1.1.49). Catalysed by phosphoenolpyruvate carboxykinase (ATP): OU419_26965.
(S)-Malate <=> Pyruvate + CO2. (S)-Malate + NADP+ <=> Pyruvate + CO2 + NADPH + H+ (R00216, EC 1.1.1.40). Catalysed by malate dehydrogenase (oxaloacetate-decarboxylating)(NADP+): OU419_02505.
Nitrate <=> Nitrite. Nitrate + Hydroquinone <=> Nitrite + Quinone + H2O (R09497, EC 1.7.5.1). Catalysed by nitrate reductase / nitrite oxidoreductase, alpha subunit: OU419_22435; nitrate reductase / nitrite oxidoreductase, beta subunit: narH; nitrate reductase gamma subunit: narI.
Anthranilate <=> Catechol. Anthranilate + Oxygen + NADH + H+ <=> Catechol + Ammonia + CO2 + NAD+ (R00823, EC 1.14.12.1). Catalysed by anthranilate 1,2-dioxygenase ferredoxin reductase component: OU419_14380.
Anthranilate <=> Catechol. Anthranilate + Oxygen + NADPH + H+ <=> Catechol + Ammonia + CO2 + NADP+ (R00825, EC 1.14.12.1). Catalysed by anthranilate 1,2-dioxygenase ferredoxin reductase component: OU419_14380.
Acetaldehyde <=> Acetate. Acetaldehyde + NAD+ + H2O <=> Acetate + NADH + H+ (R00710, EC 1.2.1.3). Catalysed by aldehyde dehydrogenase (NAD+): OU419_25105, OU419_28445.
Acetate <=> Acetyl-CoA. ATP + Acetate + CoA <=> ADP + Acetyl-CoA + Orthophosphate (R00229, EC 6.2.1.13). Catalysed by acetate---CoA ligase (ADP-forming): OU419_28460.
Glycolate <=> Glyoxylate. Glycolate + NADP+ <=> Glyoxylate + NADPH + H+ (R00465, EC 1.1.1.79). Catalysed by glyoxylate/hydroxypyruvate/2-ketogluconate reductase: OU419_22660.
Glycolate <=> Glyoxylate. Glycolate + NAD+ <=> Glyoxylate + NADH + H+ (R00717, EC 1.1.1.29). Catalysed by glycerate dehydrogenase: OU419_23050.
Succinate + 2-Hydroxy-2,4-pentadienoate <=> 2-Hydroxy-6-oxonona-2,4-diene-1,9-dioate. 2-Hydroxy-2,4-pentadienoate + Succinate <=> 2-Hydroxy-6-oxonona-2,4-diene-1,9-dioate + H2O (R02603, EC 3.7.1.14). Catalysed by 2-hydroxy-6-oxonona-2,4-dienedioate hydrolase: OU419_14745.
Succinate <=> Succinyl-CoA. Succinyl-CoA + Acetate <=> Acetyl-CoA + Succinate (R10343, EC 2.8.3.18). Catalysed by succinyl-CoA:acetate CoA-transferase: OU419_00385.
Fumarate + Acetoacetate <=> 4-Fumarylacetoacetate. Acetoacetate + Fumarate <=> 4-Fumarylacetoacetate + H2O (R01364, EC 3.7.1.2). Catalysed by fumarylacetoacetase: fahA (OU419_13550).
(S)-Malate <=> Glyoxylate. (S)-Malate + CoA <=> Acetyl-CoA + H2O + Glyoxylate (R00472, EC 2.3.3.9). Catalysed by malate synthase: OU419_02645.
Pyruvate <=> Phosphoenolpyruvate. ATP + Pyruvate <=> ADP + Phosphoenolpyruvate (R00200, EC 2.7.1.40). Catalysed by pyruvate kinase: pyk (OU419_10535), pyk (OU419_23265).
Phosphonoacetaldehyde <=> Acetaldehyde. Phosphonoacetaldehyde + H2O <=> Acetaldehyde + Orthophosphate (R00747, EC 3.11.1.1). Catalysed by phosphonoacetaldehyde hydrolase: OU419_12525.
Pyruvate <=> Acetyl-CoA. Pyruvate + CoA + NAD+ <=> Acetyl-CoA + CO2 + NADH + H+ (R00209, EC 1.2.1.104). Catalysed by pyruvate dehydrogenase E1 component: aceE (OU419_18225), aceE (OU419_25965); dihydrolipoyl dehydrogenase: lpdA (OU419_12280), lpdA (OU419_13065), lpdA (OU419_17380); pyruvate dehydrogenase E2 component (dihydrolipoyllysine-residue acetyltransferase): aceF (OU419_18230), aceF (OU419_25970).
Succinate semialdehyde <=> Succinate. Succinate semialdehyde + NAD+ + H2O <=> Succinate + NADH + H+ (R00713, EC 1.2.1.16, 1.2.1.24). Catalysed by succinate-semialdehyde dehydrogenase / glutarate-semialdehyde dehydrogenase: gabD, OU419_07455; succinate-semialdehyde dehydrogenase: OU419_12735.
Succinate semialdehyde <=> Succinate. Succinate semialdehyde + NADP+ + H2O <=> Succinate + NADPH + H+ (R00714, EC 1.2.1.16, 1.2.1.79). Catalysed by succinate-semialdehyde dehydrogenase / glutarate-semialdehyde dehydrogenase: gabD, OU419_07455; succinate-semialdehyde dehydrogenase: OU419_12735.
(S)-3-Hydroxybutanoyl-CoA <=> Acetoacetyl-CoA. (S)-3-Hydroxybutanoyl-CoA + NADP+ <=> Acetoacetyl-CoA + NADPH + H+ (R01976, EC 1.1.1.157). Catalysed by 3-hydroxybutyryl-CoA dehydrogenase: OU419_00235, paaC.
4-Methylcatechol <=> 3-Methyl-cis,cis-hexadienedioate. 4-Methylcatechol + Oxygen <=> 3-Methyl-cis,cis-hexadienedioate (R05299, EC 1.13.11.1). Catalysed by catechol 1,2-dioxygenase: catA.
3-Methyl-cis,cis-hexadienedioate <=> 3-Methylmuconolactone (R09229, EC 5.5.1.1). Catalysed by muconate cycloisomerase: OU419_12625.
L-Glutamate <=> L-Glutamine. 2 L-Glutamate + NADP+ <=> L-Glutamine + 2-Oxoglutarate + NADPH + H+ (R00114, EC 1.4.1.13). Catalysed by glutamate synthase (NADPH) large chain: gltB; glutamate synthase (NADPH) small chain: OU419_26085.
L-Glutamate <=> 2-Oxoglutarate. L-Glutamate + NAD+ + H2O <=> 2-Oxoglutarate + Ammonia + NADH + H+ (R00243, EC 1.4.1.2). Catalysed by glutamate dehydrogenase: OU419_19865.
2-Oxoglutarate <=> Succinyl-CoA. 2-Oxoglutarate + CoA + NAD+ <=> Succinyl-CoA + CO2 + NADH + H+ (R08549, EC 1.2.1.105). Catalysed by 2-oxoglutarate dehydrogenase E1 component: OU419_17390; dihydrolipoyl dehydrogenase: lpdA; 2-oxoglutarate dehydrogenase E2 component (dihydrolipoamide succinyltransferase): odhB (OU419_17385).
4-Aminobutanoate <=> Succinate semialdehyde. 4-Aminobutanoate + 2-Oxoglutarate <=> Succinate semialdehyde + L-Glutamate (R01648, EC 2.6.1.19). Catalysed by 5-aminovalerate/4-aminobutyrate aminotransferase: gabT.
L-Glutamate <=> L-Glutamyl-tRNA(Glu). tRNA(Glu) + L-Glutamate + ATP <=> L-Glutamyl-tRNA(Glu) + Diphosphate + AMP (R05578, EC 6.1.1.17). Catalysed by glutamyl-tRNA synthetase: gltX (OU419_20175).
L-Glutamyl-tRNA(Glu) <=> (S)-4-Amino-5-oxopentanoate. L-Glutamyl-tRNA(Glu) + NADPH + H+ <=> (S)-4-Amino-5-oxopentanoate + tRNA(Glu) + NADP+ (R04109, EC 1.2.1.70). Catalysed by glutamyl-tRNA reductase: hemA (OU419_23660).
(S)-4-Amino-5-oxopentanoate <=> 5-Aminolevulinate. 5-Aminolevulinate <=> (S)-4-Amino-5-oxopentanoate (R02272, EC 5.4.3.8). Catalysed by glutamate-1-semialdehyde 2,1-aminomutase: hemL (OU419_03925), OU419_05945, OU419_28365.
5-Aminolevulinate <=> Porphobilinogen. 2 5-Aminolevulinate <=> Porphobilinogen + 2 H2O (R00036, EC 4.2.1.24). Catalysed by porphobilinogen synthase: hemB (OU419_01710).
Porphobilinogen <=> Hydroxymethylbilane. 4 Porphobilinogen + H2O <=> Hydroxymethylbilane + 4 Ammonia (R00084, EC 2.5.1.61). Catalysed by hydroxymethylbilane synthase: hemC (OU419_01615).
Hydroxymethylbilane <=> Uroporphyrinogen III. Hydroxymethylbilane <=> Uroporphyrinogen III + H2O (R03165, EC 4.2.1.75). Catalysed by uroporphyrinogen-III synthase: OU419_01620.
Uroporphyrinogen III <=> Precorrin 2. 2 S-Adenosyl-L-methionine + Uroporphyrinogen III <=> 2 S-Adenosyl-L-homocysteine + Precorrin 2 (R03194, EC 2.1.1.107). Catalysed by uroporphyrin-III C-methyltransferase / precorrin-2 dehydrogenase / sirohydrochlorin ferrochelatase: cysG (OU419_17050); uroporphyrin-III C-methyltransferase: cobA (OU419_11910); uroporphyrin-III C-methyltransferase: OU419_01625.
Precorrin 2 <=> Sirohydrochlorin. Precorrin 2 + NAD+ <=> Sirohydrochlorin + NADH + H+ (R03947, EC 1.3.1.76). Catalysed by uroporphyrin-III C-methyltransferase / precorrin-2 dehydrogenase / sirohydrochlorin ferrochelatase: cysG.
Isocitrate <=> Glyoxylate. Isocitrate <=> Succinate + Glyoxylate (R00479, EC 4.1.3.1). Catalysed by isocitrate/methylisocitrate lyase: OU419_17160.
3-Phospho-D-glycerate <=> 3-Phosphonooxypyruvate. 3-Phospho-D-glycerate + NAD+ <=> 3-Phosphonooxypyruvate + NADH + H+ (R01513, EC 1.1.1.95). Catalysed by D-3-phosphoglycerate dehydrogenase / 2-oxoglutarate reductase: serA (OU419_27190).
D-Ribose 5-phosphate <=> 5-Phospho-alpha-D-ribose 1-diphosphate. ATP + D-Ribose 5-phosphate <=> AMP + 5-Phospho-alpha-D-ribose 1-diphosphate (R01049, EC 2.7.6.1). Catalysed by ribose-phosphate pyrophosphokinase: OU419_23690.
L-Serine <=> O-Acetyl-L-serine. L-Serine + Acetyl-CoA <=> O-Acetyl-L-serine + CoA (R00586, EC 2.3.1.30). Catalysed by serine O-acetyltransferase: OU419_17995, cysE (OU419_22120).
Hydrogen sulfide + O-Acetyl-L-serine <=> Acetate + L-Cysteine. O-Acetyl-L-serine + Hydrogen sulfide <=> L-Cysteine + Acetate (R00897, EC 2.5.1.47). Catalysed by cysteine synthase: OU419_18000, cysK (OU419_20825).
L-Serine <=> 5,10-Methylenetetrahydromethanopterin. L-Serine + 5,6,7,8-Tetrahydromethanopterin <=> 5,10-Methylenetetrahydromethanopterin + Glycine + H2O (R09099, EC 2.1.2.1). Catalysed by glycine hydroxymethyltransferase: OU419_04710, OU419_06885, OU419_28145.
2-Phospho-D-glycerate <=> 3-Phospho-D-glycerate (R01518, EC 5.4.2.11, 5.4.2.12). Catalysed by 2,3-bisphosphoglycerate-dependent phosphoglycerate mutase: OU419_16650; 2,3-bisphosphoglycerate-independent phosphoglycerate mutase: gpmI (OU419_26515).
alpha-D-Glucose 6-phosphate <=> beta-D-Fructose 6-phosphate (R02740, EC 5.3.1.9). Catalysed by glucose-6-phosphate isomerase: pgi.
Toluate <=> cis-1,2-Dihydroxy-4-methylcyclohexa-3,5-diene-1-carboxylate. Toluate + Oxygen + NADPH + H+ <=> cis-1,2-Dihydroxy-4-methylcyclohexa-3,5-diene-1-carboxylate + NADP+ (R05291, EC 1.14.12.-). Catalysed by benzoate/toluate 1,2-dioxygenase subunit alpha: benA; benzoate/toluate 1,2-dioxygenase subunit beta: benB; benzoate/toluate 1,2-dioxygenase reductase component: benC, OU419_14665.
cis-1,2-Dihydroxy-4-methylcyclohexa-3,5-diene-1-carboxylate <=> 4-Methylcatechol. cis-1,2-Dihydroxy-4-methylcyclohexa-3,5-diene-1-carboxylate + NADP+ <=> 4-Methylcatechol + CO2 + NADPH + H+ (R05293, EC 1.3.1.67). Catalysed by dihydroxycyclohexadiene carboxylate dehydrogenase: OU419_12615, OU419_14760.
Homogentisate <=> 4-Maleylacetoacetate. Homogentisate + Oxygen <=> 4-Maleylacetoacetate (R02519, EC 1.13.11.5). Catalysed by homogentisate 1,2-dioxygenase: hmgA (OU419_13555).
4-Maleylacetoacetate <=> 4-Fumarylacetoacetate (R03181, EC 5.2.1.2). Catalysed by maleylacetoacetate isomerase: maiA (OU419_20505).
4-Hydroxybenzoate <=> Phenol. 4-Hydroxybenzoate <=> Phenol + CO2 (R01238, EC 4.1.1.61). Catalysed by flavin prenyltransferase: ubiX (OU419_04415).
3,4-Dihydroxybenzoate <=> 3-Carboxy-cis,cis-muconate. 3,4-Dihydroxybenzoate + Oxygen <=> 3-Carboxy-cis,cis-muconate (R01631, EC 1.13.11.3). Catalysed by protocatechuate 3,4-dioxygenase, alpha subunit: pcaG (OU419_12355); protocatechuate 3,4-dioxygenase, beta subunit: pcaH (OU419_12350).
Formate <=> CO2. Formate + NAD+ <=> H+ + CO2 + NADH (R00519, EC 1.17.1.9). Catalysed by formate dehydrogenase major subunit: fdnG (OU419_24765); formate dehydrogenase iron-sulfur subunit: fdxH (OU419_24760); formate dehydrogenase subunit gamma: OU419_24755.
4-Hydroxybenzoate <=> 3,4-Dihydroxybenzoate. 4-Hydroxybenzoate + Oxygen + NADPH + H+ <=> 3,4-Dihydroxybenzoate + NADP+ + H2O (R01298, EC 1.14.13.2). Catalysed by p-hydroxybenzoate 3-monooxygenase: pobA (OU419_12335).
4-Hydroxybenzoate <=> 4-Hydroxybenzoyl-CoA. 4-Hydroxybenzoyl-CoA + H2O <=> 4-Hydroxybenzoate + CoA (R01301, EC 3.1.2.23). Catalysed by 4-hydroxybenzoyl-CoA thioesterase: ybgC (OU419_08470).
Benzoate <=> (1R,6S)-1,6-Dihydroxycyclohexa-2,4-diene-1-carboxylate. Benzoate + NADPH + H+ + Oxygen <=> (1R,6S)-1,6-Dihydroxycyclohexa-2,4-diene-1-carboxylate + NADP+ (R05622, EC 1.14.12.10). Catalysed by benzoate/toluate 1,2-dioxygenase subunit alpha: benA; benzoate/toluate 1,2-dioxygenase subunit beta: benB; benzoate/toluate 1,2-dioxygenase reductase component: benC, OU419_14665.
Methylamine <=> Formaldehyde. Methylamine + H2O + 2 Amicyanin <=> Formaldehyde + Ammonia + 2 Reduced amicyanin + 2 H+ (R00606, EC 1.4.9.1). Catalysed by quinohemoprotein amine dehydrogenase: peaA (OU419_12830); methylamine dehydrogenase light chain: OU419_13225; methylamine dehydrogenase heavy chain: OU419_13240.
Formaldehyde <=> Formate. Formaldehyde + NAD+ + H2O <=> Formate + NADH + H+ (R00604, EC 1.2.1.46). Catalysed by glutathione-independent formaldehyde dehydrogenase: fdhA (OU419_28175).
S-(Hydroxymethyl)glutathione <=> S-Formylglutathione. S-(Hydroxymethyl)glutathione + NAD+ <=> S-Formylglutathione + NADH + H+ (R06983, EC 1.1.1.284). Catalysed by S-(hydroxymethyl)glutathione dehydrogenase / alcohol dehydrogenase: OU419_14870, OU419_21215.
S-Formylglutathione <=> Formate. S-Formylglutathione + H2O <=> Formate + Glutathione (R00527, EC 3.1.2.12). Catalysed by S-formylglutathione hydrolase: fghA (OU419_21210).
Toluene <=> o-Cresol. Toluene + Oxygen + NADH + H+ <=> o-Cresol + NAD+ + H2O (R03560, EC 1.14.13.243). Catalysed by phenol/toluene 2-monooxygenase (NADH) P3/A3: OU419_14785; phenol/toluene 2-monooxygenase (NADH) P1/A1: OU419_14795; phenol/toluene 2-monooxygenase (NADH) P2/A2: OU419_14790; phenol/toluene 2-monooxygenase (NADH) P4/A4: OU419_14780; phenol/toluene 2-monooxygenase (NADH) P5/A5: OU419_14775; phenol/toluene 2-monooxygenase (NADH) P0/A0: OU419_14800.
o-Cresol <=> 2,3-Dihydroxytoluene. o-Cresol + Oxygen + NADH + H+ <=> 2,3-Dihydroxytoluene + NAD+ + H2O (R03608, EC 1.14.13.243). Catalysed by phenol/toluene 2-monooxygenase (NADH) P3/A3: OU419_14785; phenol/toluene 2-monooxygenase (NADH) P1/A1: OU419_14795; phenol/toluene 2-monooxygenase (NADH) P2/A2: OU419_14790; phenol/toluene 2-monooxygenase (NADH) P4/A4: OU419_14780; phenol/toluene 2-monooxygenase (NADH) P5/A5: OU419_14775; phenol/toluene 2-monooxygenase (NADH) P0/A0: OU419_14800.
4-Cresol <=> 4-Hydroxybenzaldehyde. 4-Cresol + 4 Oxidized azurin + H2O <=> 4-Hydroxybenzaldehyde + 4 Reduced azurin + 4 H+ (R02675, EC 1.17.9.1). Catalysed by 4-cresol dehydrogenase (hydroxylating) flavoprotein subunit: OU419_17560.
4-Hydroxybenzaldehyde <=> 4-Hydroxybenzoate. 4-Hydroxybenzaldehyde + NADP+ + H2O <=> 4-Hydroxybenzoate + NADPH + H+ (R01294, EC 1.2.1.96). Catalysed by 4-hydroxybenzaldehyde dehydrogenase (NADP+): OU419_17545.
D-Gluconic acid <=> 2-Keto-D-gluconic acid. D-Gluconic acid + NADP+ <=> 2-Keto-D-gluconic acid + NADPH + H+ (R01739, EC 1.1.1.215). Catalysed by glyoxylate/hydroxypyruvate/2-ketogluconate reductase: OU419_22660.
L-Aspartate 4-semialdehyde <=> (2S,4S)-4-Hydroxy-2,3,4,5-tetrahydrodipicolinate. L-Aspartate 4-semialdehyde + Pyruvate <=> (2S,4S)-4-Hydroxy-2,3,4,5-tetrahydrodipicolinate + H2O (R10147, EC 4.3.3.7). Catalysed by 4-hydroxy-tetrahydrodipicolinate synthase: dapA (OU419_08585), dapA (OU419_22015), OU419_28485.
Pimeloyl-CoA <=> 6-Carboxyhex-2-enoyl-CoA. Pimeloyl-CoA + NAD+ <=> 6-Carboxyhex-2-enoyl-CoA + NADH + H+ (R05311, EC 1.3.1.62). Catalysed by pimeloyl-CoA dehydrogenase large subunit: OU419_14845; pimeloyl-CoA dehydrogenase small subunit: OU419_00250.
3-Hydroxypimeloyl-CoA <=> 3-Oxopimeloyl-CoA. 3-Hydroxypimeloyl-CoA + NAD+ <=> 3-Oxopimeloyl-CoA + NADH + H+ (R05305, EC 1.1.1.35). Catalysed by 3-hydroxyacyl-CoA dehydrogenase / enoyl-CoA hydratase / 3-hydroxybutyryl-CoA epimerase: OU419_11695; 3-hydroxyacyl-CoA dehydrogenase / enoyl-CoA hydratase / 3-hydroxybutyryl-CoA epimerase / enoyl-CoA isomerase: fadB; 3-hydroxyacyl-CoA dehydrogenase: OU419_00260.
3-Oxopimeloyl-CoA <=> Glutaryl-CoA. 3-Oxopimeloyl-CoA + CoA <=> Glutaryl-CoA + Acetyl-CoA (R05586, EC 2.3.1.16). Catalysed by acetyl-CoA acyltransferase: OU419_12880, fadA, OU419_20680.
Dimethylamine <=> Methylamine. Dimethylamine + H2O + Electron-transferring flavoprotein <=> Methylamine + Formaldehyde + Reduced electron-transferring flavoprotein (R01588, EC 1.5.8.1). Catalysed by dimethylamine/trimethylamine dehydrogenase: OU419_05970.
Trimethylamine <=> Dimethylamine. Trimethylamine + H2O + Electron-transferring flavoprotein <=> Dimethylamine + Formaldehyde + Reduced electron-transferring flavoprotein (R02511, EC 1.5.8.2). Catalysed by dimethylamine/trimethylamine dehydrogenase: OU419_05970.
Xanthine <=> Urate. Xanthine + NAD+ + H2O <=> Urate + NADH + H+ (R02103, EC 1.17.1.4). Catalysed by xanthine dehydrogenase small subunit: xdhA (OU419_00850), xdhA (OU419_18650); xanthine dehydrogenase large subunit: xdhB (OU419_00845), xdhB (OU419_18655).
5-Hydroxyisourate <=> 5-Hydroxy-2-oxo-4-ureido-2,5-dihydro-1H-imidazole-5-carboxylate. 5-Hydroxyisourate + H2O <=> 5-Hydroxy-2-oxo-4-ureido-2,5-dihydro-1H-imidazole-5-carboxylate (R06601, EC 3.5.2.17). Catalysed by 5-hydroxyisourate hydrolase: uraH (OU419_18720).
(S)-Allantoin <=> Allantoate. (S)-Allantoin + H2O <=> Allantoate (R02425, EC 3.5.2.5). Catalysed by allantoinase: puuE (OU419_18725).
Urea <=> HCO3- + Ammonia. Urea + 2 H2O <=> HCO3- + 2 Ammonia (R13420, EC 3.5.1.5). Catalysed by urease subunit alpha: ureC (OU419_25010); urease subunit beta: OU419_25005; urease subunit gamma: OU419_24995.
